Tryptophan metabolism in Lactobacillus gasseri ATCC 33323 = JCM 1131
Subsystem of KBase model GCF_000014425.1, a genome-scale metabolic model of Lactobacillus gasseri ATCC 33323 = JCM 1131. It holds 3 reactions.
The model file names no subsystems; reactions are grouped by the subsystem or pathway that their identifiers have in BiGG, VMH, KEGG or MetaCyc, so a group may be only a fragment of its pathway.

reaction | equation | compartment | EC | gene rule | PMID
rxn00728_c0: L-Kynurenine hydrolase | L-Alanine + H+ + Anthranilate => H2O + L-Kynurenine | cytosol | 3.7.1.3 | - | -
rxn01437_c0: N-Formyl-L-kynurenine amidohydrolase | Formate + H+ + L-Kynurenine => H2O + N-Formylkynurenine | cytosol | 3.5.1.9 | - | -
rxn00478_c0: L-tryptophan:oxygen 2,3-oxidoreductase (decyclizing) | N-Formylkynurenine => O2 + L-Tryptophan | cytosol | 1.13.11.11, 1.13.11.52 | - | -